1512.95 (emmamglass/ProbioticsAndWomensHealth): Taurine and hypotaurine metabolism
Organism: [Clostridium] symbiosum
3 reactions and 11 genes.
The model file names no subsystems; reactions are grouped by the subsystem or pathway that their identifiers have in BiGG, VMH, KEGG or MetaCyc, so a group may be only a fragment of its pathway.
Identifiers like fnt:HMPREF0405_00895 are KEGG genes, often of other species, which seem to stand in for this genome's matching genes.

- Taurine + (5-L-Glutamyl)-peptide <-> 5-Glutamyl-taurine + Peptide in the cytosol. (5-L-Glutamyl)-Peptide:Taurine 5-Glutamyltransferase (EC 2.3.2.2), encoded by fnt:HMPREF0405_00895 or minf:MESINF_1677 or bagr:BA6348_25795 or ful:C4N20_10040 or fnu:FN0941 or fnu:FN0876.
- Phosphate + Acetyl-CoA <-> Acetylphosphate + CoA in the cytosol. Acetyl-Coa:Phosphate Acetyltransferase (EC 2.3.1.8), encoded by fpla:A4U99_13275 or rtg:NCTC13098_06494 or cso:CLS_27760.
- ATP + Acetate <-> ADP + Acetylphosphate in the cytosol. Acetate Kinase (Ec:2.7.2.1) (EC 2.7.2.15), encoded by acom:CEW83_03290 or cso:CLS_27750.